One subsystem of AGORA2 Bacillus cereus HuA3 9, a genome-scale metabolic model of Bacillus cereus HuA3 9, version 2.01: 6 reactions and 5 genes.

reaction | equation | compartment | EC | gene rule | PMID
carbamate hydro-lyase | Cyanate + Water => Carbamate | cytosol | 4.2.1.104 | IGA_RS25450 or WP_001081567.1 | -
carbamate hydro-lyase | Carbamate + 2 proton <=> Carbon dioxide + Ammonium | cytosol | 4.2.1.104 | IGA_RS25450 or WP_001081567.1 | -
Cyanate C-N-lyase | Cyanate + proton + Bicarbonate <=> Carbamate + Carbon dioxide | cytosol | - | IGA_RS25450 or WP_001081567.1 | -
NADH:hydroxylamine oxidoreductase | Water + Nicotinamide adenine dinucleotide + Ammonium <=> 2 proton + Hydroxylamine + Nicotinamide adenine dinucleotide - reduced | cytosol | - | IGA_RS10085 or WP_016095160.1 | -
nitric oxide dioxygenase | Nicotinamide adenine dinucleotide - reduced + 2 Nitric oxide + 2 O2 => proton + Nicotinamide adenine dinucleotide + 2 Nitrate | cytosol | 1.14.12.17 | 1053205.3.870_87.peg | -
nitric oxide dioxygenase | Nicotinamide adenine dinucleotide phosphate - reduced + 2 Nitric oxide + 2 O2 => proton + Nicotinamide adenine dinucleotide phosphate + 2 Nitrate | cytosol | 1.14.12.17 | 1053205.3.870_87.peg | -

Subsystem: Nitrogen metabolism